P1_F2 (Mvgnu/glyclact): Glyoxylate and dicarboxylate metabolism
Organism: an organism or community that the file does not name
3 reactions and 2 genes.
The model file names no subsystems; reactions are grouped by the subsystem or pathway that their identifiers have in BiGG, VMH, KEGG or MetaCyc, so a group may be only a fragment of its pathway.

reaction | equation | compartment | EC | gene rule | PMID
Glycolate oxidase | Glycolate + O2 -> Glyoxylate + Hydrogen peroxide | cytosol | 1.1.3.15 | HKFHAEKI_02231 | -
Glyoxylate oxidase | Glyoxylate + H2O + NAD+ -> 2 H+ + NADH + Oxalate | cytosol | - | - | -
(3R)-3-Hydroxybutanoyl-CoA hydro-lyase | (R)-3-Hydroxybutyryl-CoA <-> Crotonoyl-CoA + H2O | cytosol | 4.2.1.55 | HKFHAEKI_01899 | -

Genes: HKFHAEKI_02231, HKFHAEKI_01899